SsalmonicidaATCC50377 (maureencarey/paradigm): Phospholipid Biosynthesis
Organism: an organism or community that the file does not name
7 reactions and 6 genes.
The model file names no subsystems; reactions are grouped by the subsystem or pathway that their identifiers have in BiGG, VMH, KEGG or MetaCyc, so a group may be only a fragment of its pathway.

1. 1 phosphatidylinositol 3 kinase  yeast specific
   ATP + 0.01 Phosphatidyl 1D myo inositol yeast specific → ADP + H+ + 0.01 Phosphatidyl 1D myo 3 inositol yeast specific  (cytosol)
   Genes: SS50377_18530-t26_1-p1

2. Phosphatidylinositol 3 phosphate 5 kinase  yeast specfic
   ATP + 0.01 Phosphatidyl 1D myo 3 inositol yeast specific → ADP + H+ + 0.01 1 Phosphatidyl D myo inositol 3 5 bisphosphate yeast specific  (cytosol)
   Genes: SS50377_18870-t26_1-p1

3. 1 phosphatidylinositol 3 5 bisphosphate 5 phosphatase  yeast specific
   H2O + 0.01 1 Phosphatidyl D myo inositol 3 5 bisphosphate yeast specific → Phosphate + 0.01 Phosphatidyl 1D myo 3 inositol yeast specific  (cytosol)
   Genes: SS50377_16574-t26_1-p1

4. CDP Diacylglycerol synthetase  yeast specific
   CTP + H+ + 0.01 Phosphatidate yeast specific → 0.01 CDPdiacylglycerol yeast specific + Diphosphate  (cytosol)
   Genes: SS50377_16205-t26_1-p1

5. Phosphatidylinositol 4 kinase  yeast specific
   ATP + 0.01 Phosphatidyl 1D myo inositol yeast specific → ADP + H+ + 0.01 Phosphatidyl 1D myo 4 inositol yeast specific  (cytosol)
   Genes: SS50377_16218-t26_1-p1

6. Phosphatidylinositol 4 phosphate 5 kinase  yeast specfic
   ATP + 0.01 Phosphatidyl 1D myo 4 inositol yeast specific → ADP + H+ + 0.01 1 Phosphatidyl D myo inositol 4 5 bisphosphate yeast specific  (cytosol)
   Genes: SS50377_11612-t26_1-p1 or SS50377_18870-t26_1-p1

7. 1 phosphatidylinositol 4 5 bisphosphate 5 phosphatase  yeast specific
   H2O + 0.01 1 Phosphatidyl D myo inositol 4 5 bisphosphate yeast specific → Phosphate + 0.01 Phosphatidyl 1D myo 4 inositol yeast specific  (cytosol)
   Genes: SS50377_16574-t26_1-p1